Terpenoid backbone biosynthesis in Escherichia coli P0304816 8
Subsystem of AGORA2 Escherichia coli P0304816 8, a genome-scale metabolic model of Escherichia coli P0304816 8, version 2.01. It holds 16 reactions and 9 genes.

- Glyceraldehyde 3-phosphate + H+ + Pyruvate => CO2 + 1-deoxy-D-xylulose 5-phosphate in the cytosol. 1-deoxy-D-xylulose 5-phosphate synthase (EC 4.1.3.37), encoded by 1116184.3.426.peg.
- 1-deoxy-D-xylulose 5-phosphate + H+ + NADPH <=> 2-C-methyl-D-erythritol 4-phosphate + NADP+ in the cytosol. 1-deoxy-D-xylulose reductoisomerase, reversible (EC 1.1.1.267), encoded by ECP03048168_RS00680.
- 2-C-methyl-D-erythritol 4-phosphate + CTP + H+ => 4-(cytidine 5-diphospho)-2-C-methyl-D-erythritol + Diphosphate in the cytosol. 2-C-methyl-D-erythritol 4-phosphate cytidylyltransferase (EC 2.7.7.60), encoded by ECP03048168_RS14390.
- 4-(cytidine 5-diphospho)-2-C-methyl-D-erythritol + ATP => 2-phospho-4-(cytidine 5-diphospho)-2-C-methyl-D-erythritol + ADP + H+ in the cytosol. 4-(cytidine 5-diphospho)-2-C-methyl-D-erythritol kinase (EC 2.7.1.148), encoded by ECP03048168_RS06820.
- 2-phospho-4-(cytidine 5-diphospho)-2-C-methyl-D-erythritol => 2-C-methyl-D-erythritol 2,4-cyclodiphosphate + CMP in the cytosol. 2-C-methyl-D-erythritol 2,4-cyclodiphosphate synthase (EC 4.6.1.12), encoded by ECP03048168_RS14385.
- 2-C-methyl-D-erythritol 2,4-cyclodiphosphate + NADH => 1-hydroxy-2-methyl-2-(E)-butenyl 4-diphosphate + H2O + NAD+ in the cytosol. 2C-methyl-D-erythritol 2,4 cyclodiphosphate dehydratase (EC 1.17.7.1), encoded by ECP03048168_RS13325.
- 1-hydroxy-2-methyl-2-(E)-butenyl 4-diphosphate + H+ + NADH => Dimethylallyl diphosphate + H2O + NAD+ in the cytosol. 1-hydroxy-2-methyl-2-(E)-butenyl 4-diphosphate reductase (dmpp) (EC 1.17.1.2), encoded by ECP03048168_RS24345.
- 1-hydroxy-2-methyl-2-(E)-butenyl 4-diphosphate + H+ + NADPH <=> Dimethylallyl diphosphate + H2O + NADP+ in the cytosol. 4-hydroxy-3-methylbut-2-enyl diphosphate reductase (NADP), reversible (EC 1.17.1.2), encoded by ECP03048168_RS24345.
- 1-hydroxy-2-methyl-2-(E)-butenyl 4-diphosphate + H+ + NADH => H2O + Isopentenyl diphosphate + NAD+ in the cytosol. 1-hydroxy-2-methyl-2-(E)-butenyl 4-diphosphate reductase (ipdp) (EC 1.17.1.2), encoded by ECP03048168_RS24345.
- 2-trans,6-trans,10-trans-geranylgeranyl diphosphate(3-) + Isopentenyl diphosphate => all-trans-Pentaprenyl diphosphate + Diphosphate in the cytosol. geranylgeranyltranstransferase (EC 2.5.1.81), encoded by ECP03048168_RS17160.
- Isopentenyl diphosphate + all-trans-Pentaprenyl diphosphate => all-trans-Hexaprenyl diphosphate + Diphosphate in the cytosol. trans-pentaprenyltranstransferase (EC 2.5.1.90), encoded by ECP03048168_RS17160.
- all-trans-Hexaprenyl diphosphate + Isopentenyl diphosphate => all-trans-Heptaprenyl diphosphate + Diphosphate in the cytosol. trans-hexaprenyltranstransferase (EC 2.5.1.30), encoded by ECP03048168_RS17160.
- all-trans-Heptaprenyl diphosphate + Isopentenyl diphosphate => all-trans-Octaprenyl diphosphate + Diphosphate in the cytosol. all-trans-Heptaprenyltransferase (EC 2.5.1.90), encoded by ECP03048168_RS17160.
- Farnesyl diphosphate + 4 Isopentenyl diphosphate => all-trans-Heptaprenyl diphosphate + 4 Diphosphate in the cytosol. prenyl transferase (EC 2.5.1.30), no gene assigned.
- 1-hydroxy-2-methyl-2-(E)-butenyl 4-diphosphate + H+ + NADPH => H2O + Isopentenyl diphosphate + NADP+ in the cytosol. isopentenyl-diphosphateNAD(P)+ oxidoreductase (EC 1.17.1.2), encoded by ECP03048168_RS24345.
- 4-hydroxybenzoate + all-trans-Nonaprenyl diphosphate; solanesyl diphosphate <=> Nonaprenyl-4-hydroxybenzoate + Diphosphate in the cytosol. solanesyl-diphosphate:4-hydroxybenzoate nonaprenyltransferase, encoded by ECP03048168_RS21950.

Genes: ECP03048168_RS06820, ECP03048168_RS24345, ECP03048168_RS00680, 1116184.3.426.peg, ECP03048168_RS17160, ECP03048168_RS13325, ECP03048168_RS14385, ECP03048168_RS14390, ECP03048168_RS21950